One subsystem of 374930.9 (emmamglass/PATHGENN), a genome-scale metabolic model of Haemophilus influenzae PittEE: 12 reactions and 16 genes.
The model file names no subsystems; reactions are grouped by the subsystem or pathway that their identifiers have in BiGG, VMH, KEGG or MetaCyc, so a group may be only a fragment of its pathway.
Identifiers like kal:KALB_1452 are KEGG genes, often of other species, which seem to stand in for this genome's matching genes.

reaction | equation | compartment | EC | gene rule | PMID
Anaerobic Cobalt Chelatase | Co2+ + Sirohydrochlorin ⇌ Cobalt-precorrin 2 + 2 H+ | cytosol | 4.99.1.3 | kal:KALB_1452 | -
Ferroxidase, Iron Ii:Oxygen Oxidoreductase | 4 Fe2+ + O2 + 4 H+ ⇌ 4 fe3 + 2 H2O | cytosol | 1.16.3.1 | bsol:FSW04_14200 or saci:Sinac_7157 or ech:ECH_0312 | -
S-Adenosyl-L-Methionine:Cobalt-Precorrin-5B (C1)-Methyltransferase | Cobalt-precorrin 5B + S-Adenosyl-L-methionine ⇌ Cobalt-precorrin 6 + S-Adenosyl-homocysteine + H+ | cytosol | 2.1.1.195 | fpr:FP2_02770 or fpa:FPR_29210 or pth:PTH_0951 | -
Uroporphyrinogen Methyltransferase | 2 S-Adenosyl-L-methionine + UroporphyrinogenIII ⇌ Precorrin 2 + 2 S-Adenosyl-homocysteine + H+ | cytosol | 2.1.1.107 | hip:CGSHiEE_01990 | -
S-Adenosyl-L-methionine:precorrin-3B C17-methyltransferase | Precorrin 3B + S-Adenosyl-L-methionine ⇌ Precorrin 4 + S-Adenosyl-homocysteine + 2 H+ | cytosol | 2.1.1.131 | fva:FV113G1_14560 | -
precorrin-3B C17-methyltransferase | Cobalt-precorrin 3 + S-Adenosyl-L-methionine ⇌ Cobalt-precorrin 4 + S-Adenosyl-homocysteine + H+ | cytosol | 2.1.1.131 | fva:FV113G1_14560 | -
Hydroxymethylbilane hydro-lyase(cyclizing) | Hydroxymethylbilane ⇌ UroporphyrinogenIII + H2O | cytosol | 4.2.1.75 | mlt:VC82_1483 | -
Magnesium-protoporphyrin IX chelatase | Mg + Protoporphyrin + H2O + ATP ⇌ Mg-protoporphyrin IX + ADP + Phosphate + 3 H+ | cytosol | 6.6.1.1 | geh:HYN69_05475 | -
Coproporphyrinogen-Iii:S-Adenosyl-L-Methionine Oxidoreductase(Decarboxylating) | CoproporphyrinogenIII + 2 S-Adenosyl-L-methionine ⇌ ProtoporphyrinogenIX + 2 5'-Deoxyadenosine + 2 CO2 + 2 L-Methionine | cytosol | 1.3.98.3, 1.3.99.22 | ova:OBV_00280 or cad:Curi_c18310 | -
Bilirubin:oxygen oxidoreductase | 2 Bilirubin + O2 → 2 Biliverdin + 2 H2O | cytosol | 1.3.3.5 | pue:FV140_01735 | -
FCLT | Protoporphyrin + Fe2+ ⇌ Heme + 2 H+ | cytosol | 4.99.1.1 | hip:CGSHiEE_06240 | -
CobT | Dimethylbenzimidazole + Nicotinate ribonucleotide ⇌ alpha-Ribazole 5'-phosphate + H+ + Niacin | cytosol | 2.4.2.21 | bpsa:BBU_1201 | -

Subsystem: Porphyrin and chlorophyll metabolism